Phenylpropanoid biosynthesis in Escherichia coli FRIK523
Subsystem of AGORA2 Escherichia coli FRIK523, a genome-scale metabolic model of Escherichia coli FRIK523, version 2.01. It holds 4 reactions and 2 genes.

1. Coniferyl aldehyde:NADP oxidoreductase
   Coniferaldehyde + H2O + NADP+ <=> Ferulate + 2 H+ + NADPH  (cytosol)
   Genes: BC86_RS10180 or WP_001299679.1

2. Coniferyl aldehyde:NAD oxidoreductase
   Coniferaldehyde + H2O + NAD+ <=> Ferulate + 2 H+ + NADH  (cytosol)
   Genes: BC86_RS10180 or WP_001299679.1

3. sinapoyl aldehyde:NADP oxidoreductase
   H2O + NADP+ + Sinapaldehyde <=> 2 H+ + NADPH + Sinapate  (cytosol)
   Genes: WP_001299679.1 or BC86_RS10180

4. sinapoyl aldehyde:NAD oxidoreductase
   H2O + NAD+ + Sinapaldehyde <=> 2 H+ + NADH + Sinapate  (cytosol)
   Genes: BC86_RS10180 or WP_001299679.1